One subsystem of Lactobacillus gasseri ATCC 33323 (idlip/cg-pipeline), a genome-scale metabolic model of Lactobacillus gasseri ATCC 33323 = JCM 1131: 4 reactions and 7 genes.

- Adenosine + H2O + H+ → Inosine + Ammonium in the cytoplasm. Adenosine Deaminase (EC 3.5.4.4), encoded by 324831.17.peg.1399.
- Adenosine + H2O → Adenine + D-ribose in the cytoplasm. adenosine hydrolase (EC 3.2.2.8), encoded by 324831.17.peg.859 or 324831.17.peg.550.
- H2O + IMP → Inosine + phosphate in the cytoplasm. 5-Nucleotidase (IMP) (EC 3.1.3.5, 3.1.3.99), encoded by 324831.17.peg.1062.
- 5-Phospho-alpha-D-ribose 1-diphosphate + Xanthine → Diphosphate + Xanthosine 5-phosphate in the cytoplasm. xanthine phosphoribosyltransferase (EC 2.4.2.22, 2.4.2.8), encoded by 324831.17.peg.460 or 324831.17.peg.558 or 324831.17.peg.226.

Genes: 324831.17.peg.1399, 324831.17.peg.859, 324831.17.peg.550, 324831.17.peg.1062, 324831.17.peg.460, 324831.17.peg.558, 324831.17.peg.226

Subsystem: Purine catabolism